Glycerophospholipid metabolism - Stenotrophomonas sp. P2112
KEGG pathway stez00564
Organism: Stenotrophomonas sp. P2112 (Prokaryotes > Bacteria > other Gammaproteobacteria > Stenotrophomonas)
Genes are placed on KEGG's reference pathway by orthology. The organism may not use every step.
Only part of this genome's gene assignments is listed here.
Class: Metabolism > Lipid metabolism

## Reactions
Phosphatidylserine => Phosphatidylethanolamine. Phosphatidylserine <=> Phosphatidylethanolamine + CO2 (R02055, EC 4.1.1.65). Catalysed by phosphatidylserine decarboxylase: asd (ACEPA4_14180).
1,2-Diacyl-sn-glycerol => Phosphatidate. ATP + 1,2-Diacyl-sn-glycerol <=> ADP + Phosphatidate (R02240, EC 2.7.1.107). Catalysed by diacylglycerol kinase (ATP): ACEPA4_03475.
Phosphatidylcholine => Choline phosphate + 1,2-Diacyl-sn-glycerol. Phosphatidylcholine + H2O <=> 1,2-Diacyl-sn-glycerol + Choline phosphate (R01312, EC 3.1.4.3). Catalysed by phospholipase C: ACEPA4_07730.
sn-Glycerol 3-phosphate <=> Glycerone phosphate. sn-Glycerol 3-phosphate + FAD <=> Glycerone phosphate + FADH2 (R00848, EC 1.1.5.3). Catalysed by glycerol-3-phosphate dehydrogenase: glpD (ACEPA4_17510).
sn-Glycerol 3-phosphate => 1-Acyl-sn-glycerol 3-phosphate. sn-Glycerol 3-phosphate + Acyl-CoA <=> 1-Acyl-sn-glycerol 3-phosphate + CoA (R00851, EC 2.3.1.15). Catalysed by glycerol-3-phosphate O-acyltransferase: plsB (ACEPA4_00265).
Phosphatidylethanolamine => Ethanolamine phosphate + 1,2-Diacyl-sn-glycerol. Phosphatidylethanolamine + H2O <=> 1,2-Diacyl-sn-glycerol + Ethanolamine phosphate (R02052, EC 3.1.4.3). Catalysed by phospholipase C: ACEPA4_07730.
CDP-diacylglycerol => Phosphatidate. CDP-diacylglycerol + H2O <=> CMP + Phosphatidate (R01797, EC 3.6.1.26). Catalysed by CDP-diacylglycerol pyrophosphatase: ACEPA4_11905.
CDP-diacylglycerol => Phosphatidylglycerophosphate. CDP-diacylglycerol + sn-Glycerol 3-phosphate <=> CMP + Phosphatidylglycerophosphate (R01801, EC 2.7.8.5). Catalysed by CDP-diacylglycerol---glycerol-3-phosphate 3-phosphatidyltransferase: pgsA (ACEPA4_07315).
Phosphatidylglycerol => 1,2-Diacyl-sn-glycerol + 1,2-Diacyl-sn-glycerol. Phosphatidylglycerol + H2O <=> 1,2-Diacyl-sn-glycerol + sn-Glycerol 3-phosphate (R02027, EC 3.1.4.3). Catalysed by phospholipase C: ACEPA4_07730.
Phosphatidylglycerol => Cardiolipin. 2 Phosphatidylglycerol <=> Cardiolipin + Glycerol (R07390, EC 2.7.8.-). Catalysed by cardiolipin synthase A/B: cls (ACEPA4_00060), cls (ACEPA4_19590).

## Modules complete in this genome
Phosphatidylethanolamine (PE) biosynthesis, PA => PS => PE (M00093)
